metaCycRxns (SysBioChalmers/RAVEN): echinocandin B degradation
Organism: an organism or community that the file does not name
3 reactions.

1. RXN-16523
   echinocandin B + H2O → echinocandin B nucleus + Linoleate
   Evidence: PMID 2708131

2. RXN-16525
   echinocandin B nucleus → anidulafungin

3. RXN-16524
   echinocandin B nucleus → cilofungin